Cardiolipin Biosynthesis CL(11:0/13:0/15:0/20:0) (SMP0183537, PW185229)

Organism: Homo sapiens
Category: Metabolite Pathway / Metabolic

Summary:
Cardiolipin (CL) is an important component of the inner mitochondrial membrane where it constitutes about 20% of the total lipid composition. It is essential for the optimal function of numerous enzymes that are involved in mitochondrial energy metabolism (Wikipedia). Cardiolipin biosynthesis occurs mainly in the mitochondria, but there also exists an alternative synthesis route for CDP-diacylglycerol that takes place in the endoplasmic reticulum. This second route may supplement this pathway. All membrane-localized enzymes are coloured dark green in the image. First, dihydroxyacetone phosphate (or glycerone phosphate) from glycolysis is used by the cytosolic enzyme glycerol-3-phosphate dehydrogenase [NAD(+)] to synthesize sn-glycerol 3-phosphate. Second, the mitochondrial outer membrane enzyme glycerol-3-phosphate acyltransferase esterifies an acyl-group to the sn-1 position of sn-glycerol 3-phosphate to form 1-acyl-sn-glycerol 3-phosphate (lysophosphatidic acid or LPA). Third, the enzyme 1-acyl-sn-glycerol-3-phosphate acyltransferase converts LPA into phosphatidic acid (PA or 1,2-diacyl-sn-glycerol 3-phosphate) by esterifying an acyl-group to the sn-2 position of the glycerol backbone. PA is then transferred to the inner mitochondrial membrane to continue cardiolipin synthesis. Fourth, magnesium-dependent phosphatidate cytidylyltransferase catalyzes the conversion of PA into CDP-diacylglycerol. Fifth, CDP-diacylglycerol--glycerol-3-phosphate 3-phosphatidyltransferase synthesizes phosphatidylglycerophosphate (PGP). Sixth, phosphatidylglycerophosphatase and protein-tyrosine phosphatase dephosphorylates PGP to form phosphatidylglycerol (PG). Last, cardiolipin synthase catalyzes the synthesis of cardiolipin by transferring a phosphatidyl group from a second CDP-diacylglycerol to PG. It requires a divalent metal cation cofactor.

Proteins:
Glycerol-3-phosphate dehydrogenase [NAD(+)], cytoplasmic (GPD1, P21695); 1-Acyl-sn-glycerol-3-phosphate acyltransferase epsilon (AGPAT5, Q9NUQ2); Phosphatidate cytidylyltransferase 2 (CDS2, O95674); CDP-diacylglycerol--glycerol-3-phosphate 3-phosphatidyltransferase, mitochondrial (PGS1, Q32NB8); Phosphatidylglycerophosphatase and protein-tyrosine phosphatase 1 (PTPMT1, Q8WUK0); Cardiolipin synthase (CRLS1, Q9UJA2); Glycerol-3-phosphate acyltransferase

Genes in the diagram:
GPAM

Metabolites:
CDP-DG(15:0/20:0); Coenzyme A; Cytidine monophosphate; Cytidine triphosphate; Dihydroxyacetone phosphate; Glycerol 3-phosphate; Hydrogen Ion; NAD; NADH; PG(16:0/16:0); Phosphate; Pyrophosphate; Tridecanoyl-CoA; Undecanoyl-CoA; Water

Reactions among these elements:
1. Dihydroxyacetone phosphate + NADH => Glycerol 3-phosphate + NAD; catalysed by Glycerol-3-phosphate dehydrogenase [NAD(+)], cytoplasmic (GPD1)

References:
PMID 16678169, PMID 21173190, PMID 22409430, PMID 18238778, PMID 16460752, PMID 24549054, PMID 7772607, PMID 14702039, PMID 17974005